One subsystem of Path2Models BMID000000142562, a genome-scale metabolic model of Mycoplasma genitalium M6282: 11 reactions and 10 genes.
The model assigns no subsystems; reactions are grouped by the KEGG pathway of their KEGG reaction, so a group may be only a fragment of its pathway. Arrows are two-way because the pipeline did not curate directions.

1. D-fructose-1,6-bisphosphate D-glyceraldehyde-3-phosphate-lyase (glycerone-phosphate-forming), EC 4.1.2.13
   D-fructofuranose 1,6-bisphosphate(4-) <=> D-glyceraldehyde 3-phosphate + glycerone phosphate  (intracellular)
   Genes: CM3_00120

2. 2-Phospho-D-glycerate 2,3-phosphomutase, EC 5.4.2.1, 5.4.2.4
   3-phospho-D-glycerate <=> 2-phospho-D-glycerate  (intracellular)
   Genes: CM3_02665

3. 2-phospho-D-glycerate hydro-lyase (phosphoenolpyruvate-forming), EC 4.2.1.11
   H2O + phosphoenolpyruvate <=> 2-phospho-D-glycerate  (intracellular)
   Genes: CM3_02560

4. ATP:D-fructose-6-phosphate 1-phosphotransferase, EC 2.7.1.11
   H(+) + D-fructofuranose 1,6-bisphosphate(4-) + ADP <=> ATP + beta-D-fructofuranose 6-phosphate(2-)  (intracellular)
   Genes: CM3_01360

5. D-Fructose-1,6-bisphosphate 1-phosphohydrolase, EC 3.1.3.11
   H2O + D-fructofuranose 1,6-bisphosphate(4-) <=> beta-D-fructofuranose 6-phosphate(2-) + phosphate  (intracellular)
   Genes: CM3_01360

6. acetyl-CoA:phosphate acetyltransferase, EC 2.3.1.8
   CoA + acetyl phosphate(2-) <=> acetyl-CoA(4-) + phosphate  (intracellular)
   Genes: CM3_01900

7. pyruvate:ferredoxin 2-oxidoreductase (CoA-acetylating), EC 1.2.7.-, 1.2.7.1
   H(+) + CO(2) + reduced ferredoxin + acetyl-CoA(4-) <=> CoA + oxidized ferredoxin + pyruvate  (intracellular)
   Genes: CM3_01730 or CM3_01735 or CM3_01740

8. ATP:pyruvate,water phosphotransferase, EC 2.7.9.2
   H2O + pyruvate + ATP <=> 2 H(+) + AMP + phosphoenolpyruvate + phosphate  (intracellular)
   Genes: CM3_01365

9. 5,10-Methylenetetrahydrofolate:glycine hydroxymethyltransferase, EC 2.1.2.1
   (6R)-5,10-methylenetetrahydrofolate + H2O + glycine <=> L-serine + (6S)-5,6,7,8-tetrahydrofolate  (intracellular)
   Genes: CM3_02480

10. 5,10-methylenetetrahydromethanopterin:glycine hydroxymethyltransferase, EC 2.1.2.-, 2.1.2.1
   H2O + glycine + 5,10-methylenetetrahydromethanopterin(3-) <=> L-serine + 5,6,7,8-tetrahydromethanopterin(3-)  (intracellular)
   Genes: CM3_02480

11. L-Serine:glyoxylate aminotransferase, EC 2.6.1.45
   L-serine + glyoxylate <=> glycine + 3-hydroxypyruvate  (intracellular)
   Genes: CM3_02480

Genes: CM3_00120, CM3_02560, CM3_02665, CM3_01360, CM3_02480, CM3_01900, CM3_01730, CM3_01735, CM3_01740, CM3_01365

Subsystem: Methane metabolism